# Metabolic pathways - Leptolyngbya sp. BL0902 (part 1 of 2)
KEGG pathway lepb01100
Organism: Leptolyngbya sp. BL0902 (Prokaryotes > Bacteria > Cyanobacteriota > Leptolyngbya)
The steps and any description are KEGG's general ones. This genome's genes are matched to them by orthology.
Only part of this genome's gene assignments is listed here.
Class: Pathway map

Fatty acid biosynthesis, elongation (module M00083, complete in this genome)
1. Acetyl-[acyl-carrier protein] + Malonyl-[acyl-carrier protein] <=> Acetoacetyl-[acp]. Acetyl-[acyl-carrier protein] + Malonyl-[acyl-carrier protein] <=> Acetoacetyl-[acp] + CO2 + Acyl-carrier protein (R04355, EC 2.3.1.179). Catalysed by 3-oxoacyl-[acyl-carrier-protein] synthase II: GFS31_22940.
2. Acetoacetyl-[acp] <=> (3R)-3-Hydroxybutanoyl-[acyl-carrier protein]. (3R)-3-Hydroxybutanoyl-[acyl-carrier protein] + NADP+ <=> Acetoacetyl-[acp] + NADPH + H+ (R04533, EC 1.1.1.100). Catalysed by 3-oxoacyl-[acyl-carrier protein] reductase: GFS31_07480.
3. (3R)-3-Hydroxybutanoyl-[acyl-carrier protein] <=> But-2-enoyl-[acyl-carrier protein]. (3R)-3-Hydroxybutanoyl-[acyl-carrier protein] <=> But-2-enoyl-[acyl-carrier protein] + H2O (R04428, EC 4.2.1.59). Catalysed by 3-hydroxyacyl-[acyl-carrier-protein] dehydratase: GFS31_29050.
4. But-2-enoyl-[acyl-carrier protein] <=> Butyryl-[acp]. Reaction R04429 or R04430.
5. Butyryl-[acp] + Malonyl-[acyl-carrier protein] <=> 3-Oxohexanoyl-[acp]. Butyryl-[acp] + Malonyl-[acyl-carrier protein] <=> 3-Oxohexanoyl-[acp] + CO2 + Acyl-carrier protein (R04952, EC 2.3.1.179). Catalysed by 3-oxoacyl-[acyl-carrier-protein] synthase II: GFS31_22940.
6. 3-Oxohexanoyl-[acp] <=> (3R)-3-Hydroxyhexanoyl-[acyl-carrier protein]. (3R)-3-Hydroxyhexanoyl-[acyl-carrier protein] + NADP+ <=> 3-Oxohexanoyl-[acp] + NADPH + H+ (R04953, EC 1.1.1.100). Catalysed by 3-oxoacyl-[acyl-carrier protein] reductase: GFS31_07480.
7. (3R)-3-Hydroxyhexanoyl-[acyl-carrier protein] <=> trans-Hex-2-enoyl-[acp]. (3R)-3-Hydroxyhexanoyl-[acyl-carrier protein] <=> trans-Hex-2-enoyl-[acp] + H2O (R04954, EC 4.2.1.59). Catalysed by 3-hydroxyacyl-[acyl-carrier-protein] dehydratase: GFS31_29050.
8. trans-Hex-2-enoyl-[acp] <=> Hexanoyl-[acp]. Reaction R04955 or R04956.
9. Hexanoyl-[acp] + Malonyl-[acyl-carrier protein] <=> 3-Oxooctanoyl-[acp]. Hexanoyl-[acp] + Malonyl-[acyl-carrier protein] <=> 3-Oxooctanoyl-[acp] + CO2 + Acyl-carrier protein (R04957, EC 2.3.1.179). Catalysed by 3-oxoacyl-[acyl-carrier-protein] synthase II: GFS31_22940.
10. 3-Oxooctanoyl-[acp] <=> (3R)-3-Hydroxyoctanoyl-[acyl-carrier protein]. (3R)-3-Hydroxyoctanoyl-[acyl-carrier protein] + NADP+ <=> 3-Oxooctanoyl-[acp] + NADPH + H+ (R04536, EC 1.1.1.100). Catalysed by 3-oxoacyl-[acyl-carrier protein] reductase: GFS31_07480.
11. (3R)-3-Hydroxyoctanoyl-[acyl-carrier protein] <=> trans-Oct-2-enoyl-[acp]. (3R)-3-Hydroxyoctanoyl-[acyl-carrier protein] <=> trans-Oct-2-enoyl-[acp] + H2O (R04537, EC 4.2.1.59). Catalysed by 3-hydroxyacyl-[acyl-carrier-protein] dehydratase: GFS31_29050.
12. trans-Oct-2-enoyl-[acp] <=> Octanoyl-[acp]. Reaction R04958 or R04959.
13. Octanoyl-[acp] + Malonyl-[acyl-carrier protein] <=> 3-Oxodecanoyl-[acp]. Octanoyl-[acp] + Malonyl-[acyl-carrier protein] <=> 3-Oxodecanoyl-[acp] + CO2 + Acyl-carrier protein (R04960, EC 2.3.1.179). Catalysed by 3-oxoacyl-[acyl-carrier-protein] synthase II: GFS31_22940.
14. 3-Oxodecanoyl-[acp] <=> (3R)-3-Hydroxydecanoyl-[acyl-carrier protein]. (3R)-3-Hydroxydecanoyl-[acyl-carrier protein] + NADP+ <=> 3-Oxodecanoyl-[acp] + NADPH (R04534, EC 1.1.1.100). Catalysed by 3-oxoacyl-[acyl-carrier protein] reductase: GFS31_07480.
15. (3R)-3-Hydroxydecanoyl-[acyl-carrier protein] <=> trans-Dec-2-enoyl-[acp]. (3R)-3-Hydroxydecanoyl-[acyl-carrier protein] <=> trans-Dec-2-enoyl-[acp] + H2O (R04535, EC 4.2.1.59). Catalysed by 3-hydroxyacyl-[acyl-carrier-protein] dehydratase: GFS31_29050.
16. trans-Dec-2-enoyl-[acp] <=> Decanoyl-[acp]. Reaction R04961 or R04962.
17. Decanoyl-[acp] + Malonyl-[acyl-carrier protein] <=> 3-Oxododecanoyl-[acp]. Decanoyl-[acp] + Malonyl-[acyl-carrier protein] <=> 3-Oxododecanoyl-[acp] + CO2 + Acyl-carrier protein (R04963, EC 2.3.1.179). Catalysed by 3-oxoacyl-[acyl-carrier-protein] synthase II: GFS31_22940.
18. 3-Oxododecanoyl-[acp] <=> (3R)-3-Hydroxydodecanoyl-[acyl-carrier protein]. (3R)-3-Hydroxydodecanoyl-[acyl-carrier protein] + NADP+ <=> 3-Oxododecanoyl-[acp] + NADPH + H+ (R04964, EC 1.1.1.100). Catalysed by 3-oxoacyl-[acyl-carrier protein] reductase: GFS31_07480.
19. (3R)-3-Hydroxydodecanoyl-[acyl-carrier protein] <=> trans-Dodec-2-enoyl-[acp]. (3R)-3-Hydroxydodecanoyl-[acyl-carrier protein] <=> trans-Dodec-2-enoyl-[acp] + H2O (R04965, EC 4.2.1.59). Catalysed by 3-hydroxyacyl-[acyl-carrier-protein] dehydratase: GFS31_29050.
20. trans-Dodec-2-enoyl-[acp] <=> Dodecanoyl-[acyl-carrier protein]. Reaction R04724 or R04725.
21. Dodecanoyl-[acyl-carrier protein] + Malonyl-[acyl-carrier protein] <=> 3-Oxotetradecanoyl-[acp]. Dodecanoyl-[acyl-carrier protein] + Malonyl-[acyl-carrier protein] <=> 3-Oxotetradecanoyl-[acp] + CO2 + Acyl-carrier protein (R04726, EC 2.3.1.179). Catalysed by 3-oxoacyl-[acyl-carrier-protein] synthase II: GFS31_22940.
22. 3-Oxotetradecanoyl-[acp] <=> (3R)-3-Hydroxytetradecanoyl-[acyl-carrier protein]. (3R)-3-Hydroxytetradecanoyl-[acyl-carrier protein] + NADP+ <=> 3-Oxotetradecanoyl-[acp] + NADPH + H+ (R04566, EC 1.1.1.100). Catalysed by 3-oxoacyl-[acyl-carrier protein] reductase: GFS31_07480.
23. (3R)-3-Hydroxytetradecanoyl-[acyl-carrier protein] <=> trans-Tetradec-2-enoyl-[acp]. (3R)-3-Hydroxytetradecanoyl-[acyl-carrier protein] <=> trans-Tetradec-2-enoyl-[acp] + H2O (R04568, EC 4.2.1.59). Catalysed by 3-hydroxyacyl-[acyl-carrier-protein] dehydratase: GFS31_29050.
24. trans-Tetradec-2-enoyl-[acp] <=> Tetradecanoyl-[acp]. Reaction R04966 or R04967.
25. Tetradecanoyl-[acp] + Malonyl-[acyl-carrier protein] <=> 3-Oxohexadecanoyl-[acp]. Tetradecanoyl-[acp] + Malonyl-[acyl-carrier protein] <=> 3-Oxohexadecanoyl-[acp] + CO2 + Acyl-carrier protein (R04968, EC 2.3.1.179). Catalysed by 3-oxoacyl-[acyl-carrier-protein] synthase II: GFS31_22940.
26. 3-Oxohexadecanoyl-[acp] <=> (3R)-3-Hydroxypalmitoyl-[acyl-carrier protein]. (3R)-3-Hydroxypalmitoyl-[acyl-carrier protein] + NADP+ <=> 3-Oxohexadecanoyl-[acp] + NADPH + H+ (R04543, EC 1.1.1.100). Catalysed by 3-oxoacyl-[acyl-carrier protein] reductase: GFS31_07480.
27. (3R)-3-Hydroxypalmitoyl-[acyl-carrier protein] <=> trans-Hexadec-2-enoyl-[acp]. (3R)-3-Hydroxypalmitoyl-[acyl-carrier protein] <=> trans-Hexadec-2-enoyl-[acp] + H2O (R04544, EC 4.2.1.59). Catalysed by 3-hydroxyacyl-[acyl-carrier-protein] dehydratase: GFS31_29050.
28. trans-Hexadec-2-enoyl-[acp] <=> Hexadecanoyl-[acp]. Reaction R04969 or R04970.

Citrate cycle, first carbon oxidation, oxaloacetate => 2-oxoglutarate (module M00010, complete in this genome)
1. Oxaloacetate + Acetyl-CoA <=> Citrate. Citrate + CoA <=> Acetyl-CoA + H2O + Oxaloacetate (R00351, EC 2.3.3.5). Catalysed by 2-methylcitrate synthase: GFS31_00420.
2. Citrate <=> Isocitrate. Reaction R01325 then R01900 or R01324.
3. Isocitrate <=> 2-Oxoglutarate. Isocitrate + NADP+ <=> Oxalosuccinate + NADPH + H+ (R01899, EC 1.1.1.42). Catalysed by isocitrate dehydrogenase: GFS31_37440. Then: Oxalosuccinate <=> 2-Oxoglutarate + CO2 (R00268, EC 1.1.1.42). Catalysed by isocitrate dehydrogenase: GFS31_37440. Alternatively: Isocitrate + NADP+ <=> 2-Oxoglutarate + CO2 + NADPH + H+ (R00267, EC 1.1.1.42). Catalysed by isocitrate dehydrogenase: GFS31_37440.

Pentose phosphate pathway, non-oxidative phase, fructose-6P => ribose-5P (module M00007, complete in this genome)
1. D-Fructose 6-phosphate + D-Glyceraldehyde 3-phosphate <=> D-Erythrose 4-phosphate + D-Xylulose 5-phosphate (R01067, EC 2.2.1.1). Catalysed by transketolase: GFS31_22920.
2. D-Erythrose 4-phosphate + D-Fructose 6-phosphate <=> Sedoheptulose 7-phosphate + D-Glyceraldehyde 3-phosphate. Sedoheptulose 7-phosphate + D-Glyceraldehyde 3-phosphate <=> D-Erythrose 4-phosphate + D-Fructose 6-phosphate (R08575, EC 2.2.1.2). Catalysed by transaldolase: GFS31_03220.
3. Sedoheptulose 7-phosphate + D-Glyceraldehyde 3-phosphate <=> D-Ribose 5-phosphate + D-Xylulose 5-phosphate (R01641, EC 2.2.1.1). Catalysed by transketolase: GFS31_22920.
4. D-Xylulose 5-phosphate <=> D-Ribulose 5-phosphate. Reaction R01529.
5. D-Ribulose 5-phosphate <=> D-Ribose 5-phosphate. D-Ribose 5-phosphate <=> D-Ribulose 5-phosphate (R01056, EC 5.3.1.6). Catalysed by ribose 5-phosphate isomerase A: GFS31_20860.

Leucine biosynthesis, 2-oxoisovalerate => 2-oxoisocaproate (module M00432, complete in this genome)
1. 3-Methyl-2-oxobutanoic acid + Acetyl-CoA <=> alpha-Isopropylmalate. Reaction R01213.
2. alpha-Isopropylmalate => (2R,3S)-3-Isopropylmalate. alpha-Isopropylmalate <=> 2-Isopropylmaleate + H2O (R03968, EC 4.2.1.33). Catalysed by 3-isopropylmalate/(R)-2-methylmalate dehydratase large subunit: GFS31_31890. Then: (2R,3S)-3-Isopropylmalate <=> 2-Isopropylmaleate + H2O (R04001, EC 4.2.1.33). Catalysed by 3-isopropylmalate/(R)-2-methylmalate dehydratase large subunit: GFS31_31890.
3. (2R,3S)-3-Isopropylmalate <=> 4-Methyl-2-oxopentanoate. Reaction R04426 then R01652.

Zeaxanthin biosynthesis, lycopene => beta-carotene => zeaxanthin (module M01045, complete in this genome)
1. Lycopene <=> gamma-Carotene (R05341, EC 5.5.1.19). Catalysed by lycopene cyclase CruP: GFS31_35030.
2. gamma-Carotene <=> beta-Carotene (R03824, EC 5.5.1.19). Catalysed by lycopene cyclase CruP: GFS31_35030.
3. beta-Carotene => beta-Cryptoxanthin. Reaction R07558.
4. beta-Cryptoxanthin => Zeaxanthin. Reaction R07559.

Pentose phosphate pathway (Pentose phosphate cycle) (module M00004, partly present)
1. beta-D-Glucose 6-phosphate <=> D-Glucono-1,5-lactone 6-phosphate. Reaction R02736 or R10907.
2. D-Glucono-1,5-lactone 6-phosphate <=> 6-Phospho-D-gluconate. Reaction R02035.
3. 6-Phospho-D-gluconate <=> D-Ribulose 5-phosphate. 6-Phospho-D-gluconate + NADP+ <=> D-Ribulose 5-phosphate + CO2 + NADPH + H+ (R01528, EC 1.1.1.44). Catalysed by 6-phosphogluconate dehydrogenase: GFS31_12620. Alternatively: 6-Phospho-D-gluconate + NAD+ <=> D-Ribulose 5-phosphate + CO2 + NADH + H+ (R10221, EC 1.1.1.343). Catalysed by 6-phosphogluconate dehydrogenase: GFS31_12620.
4. D-Ribulose 5-phosphate <=> D-Xylulose 5-phosphate. Reaction R01529.
5. From the product of step 3: D-Ribulose 5-phosphate <=> D-Ribose 5-phosphate. Reaction R01056 (GFS31_20860), as in step 5 of module M00007.
6. D-Ribose 5-phosphate + D-Xylulose 5-phosphate <=> Sedoheptulose 7-phosphate + D-Glyceraldehyde 3-phosphate. Reaction R01641 (GFS31_22920), as in step 3 of module M00007.
7. Sedoheptulose 7-phosphate + D-Glyceraldehyde 3-phosphate <=> D-Erythrose 4-phosphate + D-Fructose 6-phosphate. Reaction R08575 (GFS31_03220), as in step 2 of module M00007.
8. D-Erythrose 4-phosphate + D-Xylulose 5-phosphate <=> D-Fructose 6-phosphate + D-Glyceraldehyde 3-phosphate. Reaction R01067 (GFS31_22920), as in step 1 of module M00007.
9. D-Fructose 6-phosphate <=> alpha-D-Glucose 6-phosphate. alpha-D-Glucose 6-phosphate <=> D-Fructose 6-phosphate (R13199, EC 5.3.1.9). Catalysed by glucose-6-phosphate isomerase: GFS31_20800.
10. alpha-D-Glucose 6-phosphate <=> beta-D-Glucose 6-phosphate (R02739, EC 5.3.1.9). Catalysed by glucose-6-phosphate isomerase: GFS31_20800.

Tocopherol/tocotorienol biosynthesis, homogentisate + phytyl/geranylgeranyl-PP => tocopherol/tocotorienol (module M00112, partly present)
1. Phytyl diphosphate + Homogentisate <=> 2-Methyl-6-phytylquinol. Phytyl diphosphate + Homogentisate <=> 2-Methyl-6-phytylquinol + Diphosphate + CO2 (R07500, EC 2.5.1.115). Catalysed by homogentisate phytyltransferase / homogentisate geranylgeranyltransferase: GFS31_18530.
2. 2-Methyl-6-phytylquinol <=> 2,3-Dimethyl-5-phytylquinol. Reaction R07501.
3. 2,3-Dimethyl-5-phytylquinol <=> gamma-Tocopherol (R07502, EC 5.5.1.24). Catalysed by tocopherol cyclase: GFS31_25500.
4. gamma-Tocopherol <=> alpha-Tocopherol. Reaction R07236.
5. From the product of step 1: 2-Methyl-6-phytylquinol <=> delta-Tocopherol (R07503, EC 5.5.1.24). Catalysed by tocopherol cyclase: GFS31_25500.
6. delta-Tocopherol <=> beta-Tocopherol. Reaction R07504.
7. From the substrate of step 1: Geranylgeranyl diphosphate + Homogentisate <=> 6-Geranylgeranyl-2-methylbenzene-1,4-diol. Geranylgeranyl diphosphate + Homogentisate <=> Diphosphate + 6-Geranylgeranyl-2-methylbenzene-1,4-diol + CO2 (R10708, EC 2.5.1.116). Catalysed by homogentisate phytyltransferase / homogentisate geranylgeranyltransferase: GFS31_18530.
8. 6-Geranylgeranyl-2-methylbenzene-1,4-diol <=> 6-Geranylgeranyl-2,3-dimethylbenzene-1,4-diol. Reaction R10710.
9. 6-Geranylgeranyl-2,3-dimethylbenzene-1,4-diol <=> gamma-Tocotrienol. gamma-Tocotrienol <=> 6-Geranylgeranyl-2,3-dimethylbenzene-1,4-diol (R10624, EC 5.5.1.24). Catalysed by tocopherol cyclase: GFS31_25500.
10. gamma-Tocotrienol <=> alpha-Tocotrienol. Reaction R10491.
11. From the product of step 7: 6-Geranylgeranyl-2-methylbenzene-1,4-diol <=> delta-Tocotrienol. delta-Tocotrienol <=> 6-Geranylgeranyl-2-methylbenzene-1,4-diol (R10623, EC 5.5.1.24). Catalysed by tocopherol cyclase: GFS31_25500.
12. delta-Tocotrienol <=> beta-Tocotrienol. Reaction R10492.

Pimeloyl-ACP biosynthesis, BioC-BioH pathway, malonyl-ACP => pimeloyl-ACP (module M00572, partly present)
1. Malonyl-[acyl-carrier protein] <=> Malonyl-[acp] methyl ester. Reaction R09543.
2. Malonyl-[acp] methyl ester <=> 3-Ketoglutaryl-[acp] methyl ester. Malonyl-[acp] methyl ester + Malonyl-[acyl-carrier protein] <=> 3-Ketoglutaryl-[acp] methyl ester + CO2 + Acyl-carrier protein (R10115, EC 2.3.1.179). Catalysed by 3-oxoacyl-[acyl-carrier-protein] synthase II: GFS31_22940.
3. 3-Ketoglutaryl-[acp] methyl ester <=> 3-Hydroxyglutaryl-[acp] methyl ester. 3-Ketoglutaryl-[acp] methyl ester + NADPH + H+ <=> 3-Hydroxyglutaryl-[acp] methyl ester + NADP+ (R10116, EC 1.1.1.100). Catalysed by 3-oxoacyl-[acyl-carrier protein] reductase: GFS31_07480.
4. 3-Hydroxyglutaryl-[acp] methyl ester <=> Enoylglutaryl-[acp] methyl ester. 3-Hydroxyglutaryl-[acp] methyl ester <=> Enoylglutaryl-[acp] methyl ester + H2O (R10117, EC 4.2.1.59). Catalysed by 3-hydroxyacyl-[acyl-carrier-protein] dehydratase: GFS31_29050.
5. Enoylglutaryl-[acp] methyl ester <=> Glutaryl-[acp] methyl ester. Reaction R10118.
6. Glutaryl-[acp] methyl ester <=> 3-Ketopimeloyl-[acp] methyl ester. Glutaryl-[acp] methyl ester + Malonyl-[acyl-carrier protein] <=> 3-Ketopimeloyl-[acp] methyl ester + CO2 + Acyl-carrier protein (R10119, EC 2.3.1.179). Catalysed by 3-oxoacyl-[acyl-carrier-protein] synthase II: GFS31_22940.
7. 3-Ketopimeloyl-[acp] methyl ester <=> 3-Hydroxypimeloyl-[acp] methyl ester. 3-Ketopimeloyl-[acp] methyl ester + NADPH + H+ <=> 3-Hydroxypimeloyl-[acp] methyl ester + NADP+ (R10120, EC 1.1.1.100). Catalysed by 3-oxoacyl-[acyl-carrier protein] reductase: GFS31_07480.
8. 3-Hydroxypimeloyl-[acp] methyl ester <=> Enoylpimeloyl-[acp] methyl ester. 3-Hydroxypimeloyl-[acp] methyl ester <=> Enoylpimeloyl-[acp] methyl ester + H2O (R10121, EC 4.2.1.59). Catalysed by 3-hydroxyacyl-[acyl-carrier-protein] dehydratase: GFS31_29050.
9. Enoylpimeloyl-[acp] methyl ester <=> Pimeloyl-[acyl-carrier protein] methyl ester. Reaction R10122.
10. Pimeloyl-[acyl-carrier protein] methyl ester <=> Pimeloyl-[acyl-carrier protein]. Reaction R09725.

Further reactions
Acetyl-CoA <=> Malonyl-CoA. ATP + Acetyl-CoA + HCO3- <=> ADP + Orthophosphate + Malonyl-CoA (R00742, EC 6.4.1.2). Catalysed by acetyl-CoA carboxylase biotin carboxyl carrier protein: GFS31_13770.
3-Oxopropanoate <=> 3-Hydroxypropanoate. 3-Hydroxypropanoate + NADP+ <=> 3-Oxopropanoate + NADPH + H+ (R09289, EC 1.1.1.-). Catalysed by 3-hydroxy acid dehydrogenase / malonic semialdehyde reductase: GFS31_26040.
Fumarate <=> (S)-Malate. (S)-Malate <=> Fumarate + H2O (R01082, EC 4.2.1.2). Catalysed by fumarate hydratase, class II: GFS31_02070.
Pyruvate <=> Phosphoenolpyruvate. ATP + Pyruvate + H2O <=> AMP + Phosphoenolpyruvate + Orthophosphate (R00199, EC 2.7.9.2). Catalysed by pyruvate, water dikinase: GFS31_18790, GFS31_38280.
2-Oxoglutarate <=> L-Glutamate. L-Glutamate + NADP+ + H2O <=> 2-Oxoglutarate + Ammonia + NADPH + H+ (R00248, EC 1.4.1.4). Catalysed by glutamate dehydrogenase (NADP+): GFS31_01860.
D-Fructose 1,6-bisphosphate <=> D-Fructose 6-phosphate. D-Fructose 1,6-bisphosphate + H2O <=> D-Fructose 6-phosphate + Orthophosphate (R00762, EC 3.1.3.11). Catalysed by fructose-1,6-bisphosphatase II / sedoheptulose-1,7-bisphosphatase: GFS31_21900.
Sedoheptulose 1,7-bisphosphate <=> Sedoheptulose 7-phosphate. Sedoheptulose 1,7-bisphosphate + H2O <=> Sedoheptulose 7-phosphate + Orthophosphate (R01845, EC 3.1.3.11, 3.1.3.37). Catalysed by fructose-1,6-bisphosphatase II / sedoheptulose-1,7-bisphosphatase: GFS31_21900.
GTP <=> Formamidopyrimidine nucleoside triphosphate. GTP + H2O <=> Formamidopyrimidine nucleoside triphosphate (R00428, EC 3.5.4.16). Catalysed by GTP cyclohydrolase IA: GFS31_34930.
Formamidopyrimidine nucleoside triphosphate <=> 2,5-Diaminopyrimidine nucleoside triphosphate. Formamidopyrimidine nucleoside triphosphate + H2O <=> 2,5-Diaminopyrimidine nucleoside triphosphate + Formate (R05046, EC 3.5.4.16). Catalysed by GTP cyclohydrolase IA: GFS31_34930.
2,5-Diaminopyrimidine nucleoside triphosphate <=> 2,5-Diamino-6-(5'-triphosphoryl-3',4'-trihydroxy-2'-oxopentyl)-amino-4-oxopyrimidine (R05048, EC 3.5.4.16). Catalysed by GTP cyclohydrolase IA: GFS31_34930.
2,5-Diamino-6-(5'-triphosphoryl-3',4'-trihydroxy-2'-oxopentyl)-amino-4-oxopyrimidine <=> 7,8-Dihydroneopterin 3'-triphosphate. 7,8-Dihydroneopterin 3'-triphosphate + H2O <=> 2,5-Diamino-6-(5'-triphosphoryl-3',4'-trihydroxy-2'-oxopentyl)-amino-4-oxopyrimidine (R04639, EC 3.5.4.16). Catalysed by GTP cyclohydrolase IA: GFS31_34930.
Dihydropteroate <=> Dihydrofolate. ATP + Dihydropteroate + L-Glutamate <=> ADP + Orthophosphate + Dihydrofolate (R02237, EC 6.3.2.12, 6.3.2.17). Catalysed by dihydrofolate synthase / folylpolyglutamate synthase: GFS31_30410.
Uroporphyrinogen III <=> Precorrin 2. 2 S-Adenosyl-L-methionine + Uroporphyrinogen III <=> 2 S-Adenosyl-L-homocysteine + Precorrin 2 (R03194, EC 2.1.1.107). Catalysed by uroporphyrinogen III methyltransferase / synthase: GFS31_01030.
Cobalt-sirohydrochlorin <=> Cobalt-factor III. Cobalt-sirohydrochlorin + S-Adenosyl-L-methionine <=> Cobalt-factor III + S-Adenosyl-L-homocysteine (R05808, EC 2.1.1.151). Catalysed by precorrin-2/cobalt-factor-2 C20-methyltransferase: GFS31_06790.
Cobalt-dihydro-precorrin 6 <=> Cobalt-precorrin 7. Cobalt-dihydro-precorrin 6 + S-Adenosyl-L-methionine <=> Cobalt-precorrin 7 + S-Adenosyl-L-homocysteine + CO2 (R07774, EC 2.1.1.196). Catalysed by precorrin-6B C5,15-methyltransferase / cobalt-precorrin-6B C5,C15-methyltransferase: GFS31_40100.
Cobalt-precorrin 7 <=> Cobalt-precorrin 8. Cobalt-precorrin 7 + S-Adenosyl-L-methionine <=> Cobalt-precorrin 8 + S-Adenosyl-L-homocysteine (R07775, EC 2.1.1.289). Catalysed by precorrin-6B C5,15-methyltransferase / cobalt-precorrin-6B C5,C15-methyltransferase: GFS31_40100.
Cobalt-precorrin 8 <=> Cobyrinate (R05814, EC 5.4.99.60). Catalysed by precorrin-8X/cobalt-precorrin-8 methylmutase: GFS31_09380.
Cobyrinate <=> Cob(II)yrinate a,c diamide. Cobyrinate + 2 L-Glutamine + 2 ATP + 2 H2O <=> Cob(II)yrinate a,c diamide + 2 L-Glutamate + 2 ADP + 2 Orthophosphate (R05815, EC 6.3.5.11). Catalysed by cobyrinic acid a,c-diamide synthase: GFS31_20110.
5-Phosphoribosylamine <=> 5'-Phosphoribosylglycinamide. ATP + 5-Phosphoribosylamine + Glycine <=> ADP + Orthophosphate + 5'-Phosphoribosylglycinamide (R04144, EC 6.3.4.13). Catalysed by phosphoribosylamine---glycine ligase: GFS31_18740.
Pyruvate <=> (S)-2-Acetolactate. (S)-2-Acetolactate + CO2 <=> 2 Pyruvate (R00226, EC 2.2.1.6). Catalysed by acetolactate synthase I/III small subunit: GFS31_17770.
3-Methyl-2-oxobutanoic acid <=> L-Valine. L-Valine + 2-Oxoglutarate <=> 3-Methyl-2-oxobutanoic acid + L-Glutamate (R01214, EC 2.6.1.42). Catalysed by branched-chain amino acid aminotransferase: GFS31_05330.
2-Oxobutanoate <=> (S)-2-Aceto-2-hydroxybutanoate. Pyruvate + 2-Oxobutanoate <=> (S)-2-Aceto-2-hydroxybutanoate + CO2 (R08648, EC 2.2.1.6). Catalysed by acetolactate synthase I/III small subunit: GFS31_17770.
(S)-3-Methyl-2-oxopentanoic acid <=> L-Isoleucine. L-Isoleucine + 2-Oxoglutarate <=> (S)-3-Methyl-2-oxopentanoic acid + L-Glutamate (R02199, EC 2.6.1.42). Catalysed by branched-chain amino acid aminotransferase: GFS31_05330.
Phosphoenolpyruvate <=> Pyruvate. ATP + Pyruvate <=> ADP + Phosphoenolpyruvate (R00200, EC 2.7.1.40). Catalysed by pyruvate kinase: GFS31_09580, GFS31_22850.
(1R,6R)-6-Hydroxy-2-succinylcyclohexa-2,4-diene-1-carboxylate <=> 2-Succinylbenzoate. 2-Succinylbenzoate + H2O <=> (1R,6R)-6-Hydroxy-2-succinylcyclohexa-2,4-diene-1-carboxylate (R04031, EC 4.2.1.113). Catalysed by o-succinylbenzoate synthase: GFS31_02760.
2-Phytyl-1,4-naphthoquinone <=> Demethylphylloquinol. 2-Phytyl-1,4-naphthoquinone + NADPH + H+ <=> Demethylphylloquinol + NADP+ (R11061, EC 1.6.5.12). Catalysed by demethylphylloquinone reductase: GFS31_29590.
Precorrin 2 <=> Precorrin 3A. S-Adenosyl-L-methionine + Precorrin 2 <=> S-Adenosyl-L-homocysteine + Precorrin 3A + H+ (R03948, EC 2.1.1.130). Catalysed by precorrin-2/cobalt-factor-2 C20-methyltransferase: GFS31_06790.
Precorrin 6Y <=> Precorrin 8X. 2 S-Adenosyl-L-methionine + Precorrin 6Y <=> 2 S-Adenosyl-L-homocysteine + Precorrin 8X + CO2 (R05149, EC 2.1.1.132). Catalysed by precorrin-6B C5,15-methyltransferase / cobalt-precorrin-6B C5,C15-methyltransferase: GFS31_40100.
Precorrin 8X <=> Hydrogenobyrinate (R05177, EC 5.4.99.61). Catalysed by precorrin-8X/cobalt-precorrin-8 methylmutase: GFS31_09380.
